A KEGG organism pathway
Organism: Escherichia coli O104:H4 2011C-3493 (EAEC) (Prokaryotes > Bacteria > Enterobacteria > Escherichia)
Projected from a reference pathway through KEGG orthologs, so not all of it need apply to this organism.

[Reactions]
  3-[(3aS,4S,5R,7aS)-5-Hydroxy-7a-methyl-1-oxooctahydro-1H-inden-4-yl]-3-oxopropanoyl-CoA => Acetyl-CoA + (3aS,4S,5R,7aS)-5-Hydroxy-7a-methyl-1-oxooctahydro-1H-indene-4-carboxyl-CoA. 3-[(3aS,4S,5R,7aS)-5-Hydroxy-7a-methyl-1-oxooctahydro-1H-inden-4-yl]-3-oxopropanoyl-CoA + CoA <=> (3aS,4S,5R,7aS)-5-Hydroxy-7a-methyl-1-oxooctahydro-1H-indene-4-carboxyl-CoA + Acetyl-CoA (R13479, EC 2.3.1.16). Catalysed by acetyl-CoA acyltransferase: fadI (O3K_07785), fadA (O3K_24640).
  9-Carboxy-6-methyl-3,7-dioxononanoyl-CoA => Acetyl-CoA + 7-Carboxy-4-methyl-5-oxoheptanoyl-CoA. 9-Carboxy-6-methyl-3,7-dioxononanoyl-CoA + CoA <=> 7-Carboxy-4-methyl-5-oxoheptanoyl-CoA + Acetyl-CoA (R13483, EC 2.3.1.16). Catalysed by acetyl-CoA acyltransferase: fadI, fadA.
  3,24-Dioxocholest-4-en-26-oyl-CoA => Propanoyl-CoA + 3-Oxochol-4-en-24-oyl-CoA. 3,24-Dioxocholest-4-en-26-oyl-CoA + CoA <=> 3-Oxochol-4-en-24-oyl-CoA + Propanoyl-CoA (R13467, EC 2.3.1.16). Catalysed by acetyl-CoA acyltransferase: fadI, fadA.
  3,22-Dioxochol-4-en-24-oyl-CoA => Acetyl-CoA + 3-Oxopregnene-20-carboxyl-CoA. 3,22-Dioxochol-4-en-24-oyl-CoA + CoA <=> 3-Oxopregnene-20-carboxyl-CoA + Acetyl-CoA (R13471, EC 2.3.1.16). Catalysed by acetyl-CoA acyltransferase: fadI, fadA.

[Compounds on the reference map, across all species]
Pyruvate; Acetyl-CoA; Succinyl-CoA; Propanoyl-CoA; Cholesterol; Androstenedione; Propanal; Testosterone; Cholest-4-en-3-one; 5alpha-Androstane-3,17-dione; Dehydroepiandrosterone; 3,4-Dihydroxy-9,10-secoandrosta-1,3,5(10)-triene-9,17-dione; 3-Hydroxy-5,9,17-trioxo-4,5:9,10-disecoandrosta-1(10),2-dien-4-oate; 4-Hydroxy-2-oxohexanoic acid; Epiandrosterone; 2-Hydroxy-cis-hex-2,4-dienoate; 9alpha-Hydroxyandrosta-1,4-diene-3,17-dione; 3-Hydroxy-9,10-secoandrosta-1,3,5(10)-triene-9,17-dione; Androsta-1,4-diene-3,17-dione; 3-[(3aS,4S,7aS)-7a-Methyl-1,5-dioxo-octahydro-1H-inden-4-yl]propanoate; 5-Androstene-3,17-dione; 3-[(3aS,4S,7aS)-7a-Methyl-1,5-dioxo-octahydro-1H-inden-4-yl]propanoyl-CoA; (25R)-3-Oxocholest-4-en-26-oate; (25S)-3-Oxocholest-4-en-26-oyl-CoA; Delta4-Dafachronic acid; 3-Oxochol-4-en-24-oyl-CoA; 3-[(3aS,4S,5R,7aS)-5-Hydroxy-7a-methyl-1-oxooctahydro-1H-inden-4-yl]propanoyl-CoA; (2E)-3-[(3aS,4S,5R,7aS)-5-Hydroxy-7a-methyl-1-oxooctahydro-1H-inden-4-yl]prop-2-enoyl-CoA; 3-[(3aS,4S,5R,7aS)-5-Hydroxy-7a-methyl-1-oxooctahydro-1H-inden-4-yl]-3-hydroxypropanoyl-CoA; 3-[(3aS,4S,5R,7aS)-5-Hydroxy-7a-methyl-1-oxooctahydro-1H-inden-4-yl]-3-oxopropanoyl-CoA; (3aS,4S,5R,7aS)-5-Hydroxy-7a-methyl-1-oxooctahydro-1H-indene-4-carboxyl-CoA; (7aS)-7a-Methyl-1,5-dioxo-2,3,5,6,7,7a-hexahydro-1H-indene-4-carboxyl-CoA; 3-Oxocholest-4,24-dien-26-oyl-CoA; (25R)-3-Oxocholest-4-en-26-oyl-CoA; 24-Hydroxy-3-oxocholest-4-en-26-oyl-CoA; 3,24-Dioxocholest-4-en-26-oyl-CoA; 3-Oxochol-4,22-dien-24-oyl-CoA; (22S)-Hydroxy-3-oxochol-4-en-24-oyl-CoA; 3,22-Dioxochol-4-en-24-oyl-CoA; 3-Oxopregnene-20-carboxyl-CoA; 3-Oxo-4,17-pregnadiene-20-carboxyl-CoA; 17-Hydroxy-3-oxo-4-pregnene-20-carboxyl-CoA; (3R)-2-(2-carboxyethyl)-3-methyl-6-oxocyclohex-1-ene-1-carboxyl-CoA; 9-Carboxy-6-methyl-3,7-dioxononanoyl-CoA; 7-Carboxy-4-methyl-5-oxoheptanoyl-CoA; (2E)-7-Carboxy-4-methyl-5-oxohept-2-enoyl-CoA; 7-Carboxy-3-hydroxy-4-methyl-5-oxoheptanoyl-CoA; 7-Carboxy-4-methyl-3,5-dioxoheptanoyl-CoA; 5-Carboxy-2-methyl-3-oxopentanoyl-CoA

This pathway is Steroid degradation - Escherichia coli O104:H4 2011C-3493 (EAEC).
KEGG pathway esl00984
Class: Metabolism > Xenobiotics biodegradation and metabolism

[Related pathways]
  Glycolysis / Gluconeogenesis; Citrate cycle (TCA cycle); Propanoate metabolism
